One subsystem of Gut microbiome atlas model msp_0091, a genome-scale metabolic model of Prevotella sp. CAG:604 (metagenomic species pangenome msp_0091): 18 reactions.
The model file names no subsystems; reactions are grouped by the subsystem or pathway that their identifiers have in BiGG, VMH, KEGG or MetaCyc, so a group may be only a fragment of its pathway.

- H2O + CELB => 2 beta-D-Glucose in the cytosol. beta-D-Glucoside glucohydrolase (EC 3.2.1.21), no gene assigned.
- H2O + CELB => 2 D-Glucose in the cytosol. 1,4-beta-D-Glucan glucohydrolase (EC 3.2.1.74, 3.2.1.21), no gene assigned.
- Phosphate + H+ + CELB <=> D-Glucose + Glucose-1-phosphate in the cytosol. Cellobiose:orthophosphate alpha-D-glucosyltransferase (EC 2.4.1.20), no gene assigned.
- Maltose + Amylotriose <=> D-Glucose + Maltotetraose in the cytosol. Amylomaltase (maltotriose) (EC 2.4.1.25), no gene assigned.
- Maltose + Maltotetraose <=> D-Glucose + Maltopentaose in the cytosol. Amylomaltase (maltotetraose) (EC 2.4.1.25), no gene assigned.
- Maltose + Maltopentaose <=> D-Glucose + Maltohexaose in the cytosol. Amylomaltase (maltopentaose) (EC 2.4.1.25), no gene assigned.
- ATP + Glucose-1-phosphate <=> PPi + ADPglucose in the cytosol. ATP:alpha-D-glucose-1-phosphate adenyltransferase (EC 2.7.7.27), no gene assigned.
- CTP + Glucose-1-phosphate <=> PPi + CDP-glucose in the cytosol. CTP:D-glucose-1-phosphate cytidylyltransferase (EC 2.7.7.33), no gene assigned.
- Phosphate + H+ + Starch <=> Glucose-1-phosphate + Amylose in the cytosol. 1,4-alpha-D-Glucan:orthophosphate alpha-D-glucosyltransferase (EC 2.4.1.1), no gene assigned.
- H+ + UDPglucuronate <=> CO2 + UDP-xylose in the cytosol. UDP-D-glucuronate carboxy-lyase (EC 4.1.1.35), no gene assigned.
- beta-D-Glucose 1-phosphate <=> beta-D-Glucose 6-phosphate in the cytosol. beta-D-Glucose 1-phosphate 1,6-phosphomutase (EC 5.4.2.6), no gene assigned.
- H2O + 6-Phosphosucrose => D-glucose-6-phosphate + D-Fructose in the cytosol. Sucrose 6-phosphate fructohydrolase (EC 3.2.1.26), no gene assigned.
- H2O + Starch => D-Glucose + Amylose in the cytosol. Dextrin 6-alpha-D-glucanohydrolase (EC 3.2.1.33), no gene assigned.
- H2O + Cyclomaltodextrin => Maltodextrin in the cytosol. Cyclomaltodextrin dextrin-hydrolase (decyclizing) (EC 3.2.1.54), no gene assigned.
- H2O + D-Glucoside => D-Glucose + ROH in the cytosol. D-Glucoside glucohydrolase (EC 3.2.1.21), no gene assigned.
- Starch => 4 D-Glucose + Maltose in the cytosol. 1,4-alpha-D-Glucan maltohydrolase (EC 3.2.1.2), no gene assigned.
- H2O + Maltose => 2 D-Glucose in the cytosol. alpha-D-Glucoside glucohydrolase (EC 3.2.1.20), no gene assigned.
- H+ + Maltose + Protein N-pros-phosphohistidine => maltose-6-phosphate + Protein histidine in the cytosol. Protein-N(pai)-phosphohistidine:sugar N(pai)-phosphotransferase (EC 2.7.1.69), no gene assigned.

Subsystem: Starch and sucrose metabolism